EMBL GEMs Clostridium botulinum A str ATCC 3502: Alternate Carbon Metabolism
Organism: Clostridium botulinum A str ATCC 3502
55 reactions and 54 genes.
The model file names no subsystems; reactions are grouped by the subsystem or pathway that their identifiers have in BiGG, VMH, KEGG or MetaCyc, so a group may be only a fragment of its pathway.

1. Arbutin 6-phosphate glucohydrolase, EC 3.2.1.86
   Arbutin 6-phosphate + H2O → D-Glucose 6-phosphate + Hydroquinone  (cytosol)
   Genes: YP_001255842.1

2. Phosphoglucomutase, EC 5.4.2.5
   D-Glucose 1-phosphate ⇌ D-Glucose 6-phosphate  (cytosol)
   Genes: YP_001252773.1 or YP_001255353.1 or YP_001255893.1 or YP_001256032.1

3. Acetyl-CoA:acetoacetyl-CoA transferase, EC 2.8.3.8
   Acetoacetate + Acetyl-CoA → Acetoacetyl-CoA + Acetate  (cytosol)
   Genes: YP_001255345.1 and YP_001255346.1

4. Alcohol dehydrogenase (glycerol), EC 1.1.1.72
   D-Glyceraldehyde + H+ + NADH ⇌ Glycerol + NAD+  (cytosol)

5. Glycerol dehydrogenase, EC 1.1.1.6
   Glycerol + NAD+ → Dihydroxyacetone + H+ + NADH  (cytosol)
   Genes: YP_001253509.1 or YP_001254502.1

6. Glycerol kinase, EC 2.7.1.30
   ATP + Glycerol → ADP + Glycerol 3-phosphate + H+  (cytosol)
   Genes: YP_001255285.1

7. Glycerol-3-phosphate dehydrogenase (NADP), EC 1.1.1.94
   Glycerol 3-phosphate + NADP+ ⇌ Dihydroxyacetone phosphate + H+ + NADPH  (cytosol)
   Genes: YP_001255016.1

8. Tagatose-bisphosphate aldolase, EC 4.1.2.40
   D-Tagatose 1,6-biphosphate ⇌ Dihydroxyacetone phosphate + Glyceraldehyde 3-phosphate  (cytosol)

9. Glycerol-3-phosphatase, EC 3.1.3.21
   Glycerol 3-phosphate + H2O → Glycerol + Phosphate  (cytosol)
   Genes: YP_001253700.1

10. Alcohol dehydrogenase (butanol), EC 1.1.1, 1.1.1.-
   NAD+ + Butanol ⇌ Butanal + H+ + NADH  (cytosol)
   Genes: YP_001252889.1

11. Allantoate amidohydrolase, EC 3.5.3.9
   Allantoate + 2 H+ + 2 H2O → CO2 + 2 Ammonium + (-)-Ureidoglycolate  (cytosol)

12. N-acetyl-D-mannosamine kinase, EC 2.7.1.60
   N-Acetyl-D-mannosamine + ATP → N-Acetyl-D-mannosamine 6-phosphate + ADP + H+  (cytosol)
   Genes: YP_001255104.1

13. N-acetylmannosamine 6-phosphate epimerase, EC 5.1.3.9
   N-Acetyl-D-mannosamine 6-phosphate ⇌ N-Acetyl-D-glucosamine 6-phosphate  (cytosol)

14. N-acetylglucosamine-6-phosphate deacetylase, EC 3.5.1.25
   N-Acetyl-D-glucosamine 6-phosphate + H2O → Acetate + D-Glucosamine 6-phosphate  (cytosol)
   Genes: YP_001255334.1

15. Glucosamine-6-phosphate deaminase, EC 3.5.99.6
   D-Glucosamine 6-phosphate + H2O → D-Fructose 6-phosphate + Ammonium  (cytosol)
   Genes: YP_001255333.1

16. D-fructose 6-phosphate phosphatase
   D-Fructose 6-phosphate + H2O → D-Fructose + Phosphate  (cytosol)
   Genes: YP_001253700.1

17. Hexokinase (D-fructose:ATP), EC 2.7.1.4
   ATP + D-Fructose → ADP + D-Fructose 6-phosphate + H+  (cytosol)

18. Mannose-6-phosphate isomerase, EC 5.3.1.8
   D-Mannose 6-phosphate ⇌ D-Fructose 6-phosphate  (cytosol)
   Genes: YP_001252956.1

19. Sorbitol-6-phosphate dehydrogenase, EC 1.1.1.140
   NAD+ + D-Sorbitol 6-phosphate ⇌ D-Fructose 6-phosphate + H+ + NADH  (cytosol)
   Genes: YP_001255894.1

20. L-fucose isomerase, EC 5.3.1.3
   D Arabinose ⇌ D-Ribulose  (cytosol)
   Genes: YP_001254300.1

21. L-arabinose isomerase, EC 5.3.1.4
   L-Arabinose ⇌ L-Ribulose  (cytosol)

22. L-ribulokinase (L-ribulose), EC 2.7.1.16
   ATP + L-Ribulose → ADP + H+ + L-Ribulose 5-phosphate  (cytosol)

23. L-ribulose-phosphate 4-epimerase, EC 5.1.3.4
   L-Ribulose 5-phosphate ⇌ D-Xylulose 5-phosphate  (cytosol)
   Genes: YP_001253793.1

24. Arginine deiminase, EC 3.5.3.6
   L-Arginine + H2O → L-Citrulline + Ammonium  (cytosol)
   Genes: YP_001252614.1 or YP_001254968.1

25. 6-phospho-beta-glucosidase
   H2O + 6pgg c → D-Glucose 6-phosphate + D-Glucose  (cytosol)
   Genes: YP_001255842.1

26. Acetyl-CoA:butyrate-CoA transferase, EC 2.8.3.8
   Acetyl-CoA + Butyrate (n-C4:0) → Acetate + Butanoyl-CoA  (cytosol)
   Genes: YP_001255345.1 and YP_001255346.1

27. 3,5-cyclic-nucleotide phosphodiesterase
   H2O + Cyclic diguanosine monophosphate → H+ + 5-Phosphoguanylyl(3->5)guanosine  (cytosol)
   Genes: YP_001252877.1 or YP_001252901.1 or YP_001252941.1 or YP_001252992.1 or YP_001254034.1 or YP_001255025.1

28. 2-dehydro-3-deoxygluconokinase, EC 2.7.1.45
   2-Dehydro-3-deoxy-D-gluconate + ATP → 2-Dehydro-3-deoxy-D-gluconate 6-phosphate + ADP + H+  (cytosol)
   Genes: YP_001252836.1

29. Deoxyribokinase, EC 2.7.1.15
   ATP + Deoxyribose → 2-Deoxy-D-ribose 5-phosphate + ADP + H+  (cytosol)
   Genes: YP_001253695.1 or YP_001254071.1

30. Deoxyribose-phosphate aldolase, EC 4.1.2.4
   2-Deoxy-D-ribose 5-phosphate → Acetaldehyde + Glyceraldehyde 3-phosphate  (cytosol)
   Genes: YP_001254070.1

31. Aldehyde dehydrogenase (acetaldehyde, NAD), EC 1.2.1.5
   Acetaldehyde + H2O + NAD+ → Acetate + 2 H+ + NADH  (cytosol)
   Genes: YP_001253628.1 or YP_001253779.1

32. Beta-fructofuranosidase, EC 3.2.1.26
   H2O + Sucrose 6-phosphate → D-Fructose + D-Glucose 6-phosphate  (cytosol)

33. Formyl-CoA Transferase, EC 2.8.3.16
   Formyl-CoA + Oxalate ⇌ Formate + Oxalyl-CoA  (cytosol)
   Genes: YP_001254694.1 or YP_001255776.1

34. Fructose-1-phosphate kinase, EC 2.7.1.56
   ATP + D-Fructose 1-phosphate → ADP + D-Fructose 1,6-bisphosphate + H+  (cytosol)
   Genes: YP_001254264.1

35. Galactitol-1-phosphate dehydrogenase, EC 1.1.1.251, 1.1.1.
   Galactitol 1-phosphate + NAD+ ⇌ H+ + NADH + D-Tagatose 6-phosphate  (cytosol)

36. Phosphofructokinase, EC 2.7.1.56
   ATP + D-Tagatose 6-phosphate → ADP + H+ + D-Tagatose 1,6-biphosphate  (cytosol)
   Genes: YP_001255855.1

37. Acetyl-CoA:hexanoate-CoA transferase, EC 2.8.3.8
   Acetyl-CoA + Hexanoate (n-C6:0) → Acetate + Hexanoyl-CoA (n-C6:0CoA)  (cytosol)
   Genes: YP_001255345.1 and YP_001255346.1

38. Ketoinositol reductase
   Myo-Inositol + NADP+ ⇌ H+ + NADPH + 2-Inosose  (cytosol)
   Genes: YP_001255599.1

39. Lacaldehyde reductase (S-propane-1,2-diol forming), EC 1.1.1.77
   H+ + L-Lactaldehyde + NADH ⇌ (S)-Propane-1,2-diol + NAD+  (cytosol)
   Genes: YP_001253628.1

40. 2-Oxobutanoate formate lyase, EC 2.3.1.54
   2-Oxobutanoate + CoA → Formate + Propanoyl-CoA  (cytosol)
   Genes: YP_001255705.1 or (YP_001254613.1 and YP_001254614.1) or (YP_001255672.1 and YP_001256058.1) or (YP_001255704.1 and YP_001255705.1)

41. Pyruvate synthase
   2-Oxobutanoate + CoA + Ferredoxin (oxidized form 4:2) ⇌ CO2 + H+ + Propanoyl-CoA + Ferredoxin (reduced form 4:2)  (cytosol)

42. Phosphate acetyltransferase, EC 2.3.1.8
   Phosphate + Propanoyl-CoA → CoA + Propanoyl phosphate  (cytosol)
   Genes: YP_001254958.1

43. Propionate kinase, EC 2.7.2.15
   ADP + Propanoyl phosphate ⇌ ATP + Propionate (n-C3:0)  (cytosol)
   Genes: YP_001254957.1

44. Acetate-CoA ligase (ADP-forming), EC 6.2.1.13
   ATP + CoA + Propionate (n-C3:0) → ADP + Phosphate + Propanoyl-CoA  (cytosol)

45. Phosphoglycolate phosphatase, EC 3.1.3.18
   2-Phosphoglycolate + H2O → Glycolate + Phosphate  (cytosol)
   Genes: YP_001255221.1 or YP_001255893.1

46. Glycolate oxidase
   Glycolate + Ubiquinone-8 → Glyoxylate + Ubiquinol-8  (cytosol)
   Genes: YP_001252780.1

47. Glycolate oxidase
   Glycolate + Menaquinone 8 → Glyoxylate + Menaquinol 8  (cytosol)
   Genes: YP_001252780.1

48. Phosphomannomutase, EC 5.4.2.8
   D-Mannose 1-phosphate ⇌ D-Mannose 6-phosphate  (cytosol)
   Genes: YP_001256097.1

49. Mannose 6-phosphate phosphatase
   H2O + D-Mannose 6-phosphate → D-Mannose + Phosphate  (cytosol)
   Genes: YP_001253700.1

50. Hexokinase (D-mannose:ATP), EC 2.7.1.7
   ATP + D-Mannose → ADP + H+ + D-Mannose 6-phosphate  (cytosol)

51. Trehalose-6-phosphate hydrolase, EC 3.2.1.93
   H2O + Alpha,alpha'-Trehalose 6-phosphate → D-Glucose 6-phosphate + D-Glucose  (cytosol)
   Genes: YP_001254491.1

52. Alpha,alpha-trehalase (periplasm), EC 3.2.1.28
   H2O + Trehalose → 2 D-Glucose  (periplasm)

53. UDPglucose 4-epimerase, EC 5.1.3.2
   UDPglucose ⇌ UDPgalactose  (cytosol)
   Genes: YP_001255178.1 or YP_001255224.1 or YP_001255278.1

54. Ribose 5-phosphate phosphatase
   H2O + Alpha-D-Ribose 5-phosphate → Phosphate + D-Ribose  (cytosol)
   Genes: YP_001253700.1

55. Ribokinase, EC 2.7.1.15
   ATP + D-Ribose → ADP + H+ + Alpha-D-Ribose 5-phosphate  (cytosol)
   Genes: YP_001253695.1